One subsystem of AGORA2 Enterococcus faecalis ATCC 27275, a genome-scale metabolic model of Enterococcus faecalis ATCC 27275, version 2.01: 4 reactions and 3 genes.

- 2-Hydroxymuconate <=> 4-Oxalocrotonate in the cytosol. 4-oxalocrotonate tautomerase (EC 5.3.2.6), encoded by UO9_RS15745. MetaNetX MNXR59574.
- H2O + H+ + 4-Oxalocrotonate <=> 4-Hydroxy-2-oxopentanoate + CO2 in the cytosol. 4-Oxalocrotonate decarboxylase, encoded by WP_002355939.1.
- 2-Carboxy-2,5-dihydro-5-oxofuran-2-acetate + H+ => 5-Oxo-4,5-dihydrofuran-2-acetate + CO2 in the cytosol. 4-carboxymuconolactone decarboxylase (EC 4.1.1.44), encoded by UO9_RS16370. MetaNetX MNXR228.
- 2-Polyprenylphenol + CO2 <=> 4-Hydroxy-3-polyprenylbenzoate + H+ in the cytosol. 4-hydroxy-3-polyprenylbenzoate carboxy-lyase, encoded by WP_002355939.1.

Subsystem: Benzoate degradation